One subsystem of CAG-269_sp944387495 (ParkinsonLab/Chicken_microbiome), a genome-scale metabolic model of an organism or community that the file does not name: 9 reactions and 2 genes.

- Glucose-1-phosphate ⇌ D-glucose-6-phosphate in the cytosol. alpha-D-Glucose 1-phosphate 1,6-phosphomutase (EC 5.4.2.2, 2.7.5.1), encoded by k141_226_7813_9384.
- D-glucose-6-phosphate ⇌ D-fructose-6-phosphate in the cytosol. D-glucose-6-phosphate aldose-ketose-isomerase (EC 5.3.1.9), encoded by k141_53_2144_876.
- beta-D-Glucose 6-phosphate ⇌ D-fructose-6-phosphate in the cytosol. beta-D-Glucose 6-phosphate ketol-isomerase (EC 5.3.1.9), encoded by k141_53_2144_876.
- D-glucose-6-phosphate ⇌ beta-D-Glucose 6-phosphate in the cytosol. alpha-D-Glucose 6-phosphate ketol-isomerase (EC 5.3.1.9), encoded by k141_53_2144_876.
- Glucose-1-phosphate ⇌ beta-D-Glucose 6-phosphate in the cytosol. alpha-D-glucose 1,6-phosphomutase (EC 5.4.2.2, 2.7.5.1), encoded by k141_226_7813_9384.
- Ribose 1-phosphate ⇌ ribose-5-phosphate in the cytosol. D-Ribose 1,5-phosphomutase (EC 5.4.2.2, 2.7.5.1), encoded by k141_226_7813_9384.
- alpha-D-Hexose 1-phosphate ⇌ alpha-D-Hexose 6-phosphate in the cytosol. alpha-D-Hexose 1-phosphate 1,6-phosphomutase (EC 5.4.2.2, 2.7.5.1), encoded by k141_226_7813_9384.
- Ribose 1-phosphate ⇌ alpha-D-Ribose 5-phosphate in the cytosol. D-Ribose 1,5-phosphomutase (EC 5.4.2.2, 2.7.5.1), encoded by k141_226_7813_9384.
- 6-O-phosphonato-alpha-D-glucopyranose ⇌ 6-O-phosphonato-beta-D-fructofuranose in the cytosol. alpha-D-Glucose 6-phosphate ketol-isomerase (EC 5.3.1.9), encoded by k141_53_2144_876.

Subsystem: sucrose degradation IV (sucrose phosphorylase)